Path2Models BMID000000140379: C5-Branched dibasic acid metabolism
Organism: Bacillus subtilis (strain BSn5)
6 reactions and 13 genes.
The model assigns no subsystems; reactions are grouped by the KEGG pathway of their KEGG reaction, so a group may be only a fragment of its pathway. Arrows are two-way because the pipeline did not curate directions.

1. R03898 (MNXR15483_i), EC 4.2.1.35
   H2O + citraconate(2-) ⇌ D-erythro-3-methylmalate(2-)  (intracellular)
   Genes: BSn5_04945 or BSn5_04950

2. (2R,3S)-3-methylmalate:NAD+ oxidoreductase (MNXR14719_i), EC 1.1.1.85, 1.1.1.n5
   NADH(2-) + CO(2) + 2-oxobutanoate ⇌ D-erythro-3-methylmalate(2-) + NAD(+)  (intracellular)
   Genes: BSn5_04955

3. (R)-2-Methylmalate hydro-lyase (MNXR7636_i), EC 4.2.1.35
   H2O + citraconate(2-) ⇌ D-citramalate(2-)  (intracellular)
   Genes: BSn5_04945 or BSn5_04950

4. pyruvate:pyruvate acetaldehydetransferase (decarboxylating) (MNXR392_i), EC 2.2.1.6, 4.1.3.18
   H(+) + 2 pyruvate ⇌ CO(2) + 2-acetyllactate  (intracellular)
   Genes: BSn5_04970 or BSn5_04975 or BSn5_08925 or MetaCyc_GHCY_987_MONOMER or MetaCyc_GHCY_988_MONOMER or MetaCyc_GHCY_1803_MONOMER

5. 2-Acetolactate carboxy-lyase (MNXR391_i), EC 4.1.1.5
   H(+) + 2-acetyllactate ⇌ CO(2) + (R)-acetoin  (intracellular)
   Genes: BSn5_08920 or MetaCyc_GHCY_1802_MONOMER

6. Itaconate:CoA ligase (ADP-forming) (MNXR3139_i), EC 6.2.1.5
   CoA + itaconate(2-) + ATP ⇌ itaconyl-CoA(5-) + ADP + phosphate  (intracellular)
   Genes: BSn5_20155 or BSn5_20160

Genes: BSn5_04945, BSn5_04950, BSn5_04955, BSn5_04970, BSn5_04975, BSn5_08925, MetaCyc_GHCY_987_MONOMER, MetaCyc_GHCY_988_MONOMER, MetaCyc_GHCY_1803_MONOMER, BSn5_08920, MetaCyc_GHCY_1802_MONOMER, BSn5_20155, BSn5_20160